One subsystem of Path2Models BMID000000140670, a genome-scale metabolic model of Salmonella gallinarum (strain 287/91 / NCTC 13346): 4 reactions and 3 genes.
The model assigns no subsystems; reactions are grouped by the KEGG pathway of their KEGG reaction, so a group may be only a fragment of its pathway. Arrows are two-way because the pipeline did not curate directions.

1. Glutathione: 15-HPETE oxidoreductase, EC 1.11.1.9
   15(S)-HPETE(1-) + 2 glutathione <=> glutathione disulfide(2-) + H2O + 15(S)-HETE(1-)  (intracellular)
   Genes: SG1776
   KEGG R07035

2. Glutathione: 5-HPETE oxidoreductase, EC 1.11.1.9
   2 glutathione + 5(S)-HPTE <=> glutathione disulfide(2-) + H2O + 5-hydroxy-6E,8Z,11Z,14Z-icosatetraenoate  (intracellular)
   Genes: SG1776
   KEGG R07034

3. Phosphatidylcholine 2-acylhydrolase, EC 3.1.1.4
   arachidonate + 1-acylglycerophosphocholine <=> a 1,2-diacyl-sn-glycero-3-phosphocholine + H2O  (intracellular)
   Genes: SG3494
   KEGG R01317

4. (5-Glutamyl)-peptide:amino-acid 5-glutamyltransferase, EC 2.3.2.2
   H(+) + an L-amino acid + leukotriene C4 <=> 5-L-glutamyl amino acid + leukotriene D4  (intracellular)
   Genes: SG3886
   KEGG R03867

Subsystem: Arachidonic acid metabolism